Path2Models BMID000000141650: Reactions with no subsystem (part 3 of 5)
Organism: Cyanothece sp. (strain PCC 8801)
688 reactions and 501 genes.

- A + alkyl hydroperoxide <-> 2 a primary alcohol in the intracellular. MNXR57437_i (EC 1.11.2.3), encoded by MetaCyc_GHLK_3181_MONOMER.
- halide + a primary alcohol <-> 1-haloalkanes + H2O in the intracellular. MNXR37148_i (EC 3.8.1.5), encoded by MetaCyc_GHLK_2127_MONOMER.
- H2O + an oxidized flavoprotein + a primary alcohol <-> a reduced flavoprotein + A + dioxygen in the intracellular. alkane,reduced-flavoprotein:oxygen oxidoreductase (RH-hydroxylating) (EC 1.14.14.1), encoded by MetaCyc_GHLK_1119_MONOMER or MetaCyc_GHLK_1366_MONOMER or MetaCyc_GHLK_1708_MONOMER or MetaCyc_GHLK_1910_MONOMER or MetaCyc_GHLK_2159_MONOMER or MetaCyc_GHLK_2461_MONOMER or MetaCyc_GHLK_3145_MONOMER.
- H2O + dioxygen + 5-MeOT <-> NH4(+) + hydrogen peroxide + 5-methoxyindoleacetaldehyde in the intracellular. MNXR62280_i (EC 1.4.3.4), encoded by MetaCyc_GHLK_823_MONOMER.
- H2O + a [protein]-L-arginine <-> NH4(+) + a [protein]-L-citrulline in the intracellular. MNXR49349_i (EC 3.5.3.15), encoded by MetaCyc_GHLK_2142_MONOMER.
- 4 H(+) + H2O + 4 porphobilinogen(1-) <-> 4 H(+) + 4 NH4(+) + hydroxymethylbilane in the intracellular. MNXR37222_i (EC 2.5.1.61), encoded by MetaCyc_GHLK_2022_MONOMER.
- H2O + uroporphyrinogen III(8-) <-> hydroxymethylbilane in the intracellular. MNXR32575_i (EC 4.2.1.75), encoded by MetaCyc_GHLK_1035_MONOMER.
- H(+) + NH4(+) <-> NH4(+) in the intracellular. MNXR24226_i, no gene assigned.
- H2O + dioxygen + an alkylamine <-> H(+) + NH4(+) + hydrogen peroxide + aldehyde in the intracellular. RCH2NH2:oxygen oxidoreductase(deaminating)(flavin-containing) (EC 1.4.3.10, 1.4.3.12, 1.4.3.21, 1.4.3.22, 1.4.3.4, 1.4.3.5, 1.4.3.8), encoded by MetaCyc_GHLK_521_MONOMER or MetaCyc_GHLK_3514_MONOMER.
- H2O + dioxygen + monoamine <-> hydrogen peroxide + aldehyde + an alkylamine in the intracellular. MNXR63782_i (EC 1.4.3.4), encoded by MetaCyc_GHLK_823_MONOMER.
- a primary alcohol + 2 an oxidized cytochrome c550 <-> aldehyde + 2 a reduced cytochrome c550 in the intracellular. MNXR37387_i (EC 1.1.2.8), encoded by MetaCyc_GHLK_3776_MONOMER.
- a primary alcohol + an oxidized azurin <-> aldehyde + a reduced azurin in the intracellular. alcohol:azurin oxidoreductase (EC 1.1.9.1), encoded by MetaCyc_GHLK_3776_MONOMER.
- 2 an oxidized cytochrome cL + a primary alcohol <-> 2 a reduced cytochrome cL + aldehyde in the intracellular. MNXR37386_i (EC 1.1.2.7), encoded by MetaCyc_GHLK_3776_MONOMER.
- 2 H(+) + 2 superoxide <-> hydrogen peroxide + dioxygen in the intracellular. superoxide:superoxide oxidoreductase (EC 1.15.1.1), encoded by MetaCyc_GHLK_428_MONOMER or MetaCyc_GHLK_2039_MONOMER.
- 2 H2O + 4 ferricytochrome c <-> 4 a reduced c-type cytochrome + dioxygen in the intracellular. MNXR61914_i (EC 1.9.3.1), encoded by MetaCyc_GHLK_571_MONOMER or MetaCyc_GHLK_573_MONOMER or MetaCyc_GHLK_572_MONOMER.
- 2 H(+) + 2 a reduced c-type cytochrome + pyruvate <-> 2 ferricytochrome c + (R)-lactate in the intracellular. MNXR61920_i (EC 1.1.2.4), encoded by MetaCyc_GHLK_828_MONOMER.
- pyruvate + an electron-transfer-related quinol <-> an electron-transfer-related quinone + (R)-lactate in the intracellular. MNXR49244_i (EC 1.1.5.-), no gene assigned.
- 7,7',9,9'-tetra-cis-lycopene + an electron-transfer-related quinol <-> an electron-transfer-related quinone + 7,9,9'-tri-cis-neurosporene in the intracellular. MNXR49456_i, encoded by MetaCyc_GHLK_309_MONOMER.
- 9,9'-di-cis-zeta-carotene + an electron-transfer-related quinone <-> 7,9,9'-tri-cis-neurosporene + an electron-transfer-related quinol in the intracellular. MNXR49455_i, encoded by MetaCyc_GHLK_309_MONOMER.
- a 7-hydroxy-long-chain acyl-[acp]: + a reduced flavodoxin + dioxygen <-> a 7,8-dihydroxy-long-chain acyl-[acp]: + an oxidized flavodoxin + H2O in the intracellular. RXN-13836, no gene assigned.
- H2O + dATP + an oxidized flavodoxin <-> ATP + a reduced flavodoxin in the intracellular. MNXR24365_i, no gene assigned.
- H2O + dGTP(3-) + an oxidized flavodoxin <-> a reduced flavodoxin + GTP in the intracellular. MNXR24366_i, no gene assigned.
- H2O + dCTP(3-) + an oxidized flavodoxin <-> a reduced flavodoxin + CTP(3-) in the intracellular. MNXR24363_i, no gene assigned.
- H2O + an oxidized flavodoxin + dUTP(3-) <-> UTP (3-) + a reduced flavodoxin in the intracellular. MNXR24364_i, no gene assigned.
- acyl-[acyl-carrier protein] + a reduced flavodoxin + dioxygen <-> a 7-hydroxy-long-chain acyl-[acp]: + an oxidized flavodoxin + H2O in the intracellular. RXN-13835, no gene assigned.
- H(+) + 2 H(+) + UMP(2-) + 2 phosphate <-> UTP (3-) + 2 H2O in the intracellular. MNXR14429_i (EC 3.1.3.2, 3.6.1.29, 3.6.1.5), no gene assigned.
- H(+) + a 1,2-diacylglycerol-3-phosphate + CTP(3-) <-> diphosphate(3-) + a CDP-2,3,4-saturated-diacylglycerol in the intracellular. MNXR63932_i (EC 2.7.7.41), encoded by MetaCyc_GHLK_2251_MONOMER or MetaCyc_GHLK_2903_MONOMER.
- diphosphate(3-) + RNA <-> RNA + ribonucleoside triphosphate in the intracellular. MNXR14612_i (EC 2.7.7.48, 2.7.7.6), encoded by MetaCyc_GHLK_229_MONOMER or MetaCyc_GHLK_620_MONOMER or MetaCyc_GHLK_1763_MONOMER.
- RNA + H2O <-> a 3' phosphooligonucleotide + nucleoside 3'-phosphate in the intracellular. MNXR61660_i (EC 3.1.27.1, 3.1.27.5), encoded by MetaCyc_GHLK_3653_MONOMER.
- RNA + ribonucleoside diphosphate <-> RNA + phosphate in the intracellular. MNXR17217_i (EC 2.7.7.56, 2.7.7.8), encoded by MetaCyc_GHLK_259_MONOMER.
- H(+) + ATP + ribonucleoside diphosphate <-> ribonucleoside triphosphate + ADP in the intracellular. ATP:nucleoside-diphosphate phosphotransferase (EC 2.7.4.6), encoded by MetaCyc_GHLK_2206_MONOMER.
- H(+) + 2 phosphate <-> diphosphate(3-) + H2O in the intracellular. diphosphate phosphohydrolase (EC 3.6.1.1), encoded by MetaCyc_GHLK_2057_MONOMER.
- ATP + messenger RNA <-> diphosphate(3-) + messenger RNA in the intracellular. MNXR62071_i (EC 2.7.7.19), encoded by MetaCyc_GHLK_1985_MONOMER or MetaCyc_GHLK_3791_MONOMER.
- 2 H(+) + 2-Methyl-4-amino-5-hydroxymethylpyrimidine diphosphate + 2-(2-carboxy-4-methylthiazol-5-yl)ethyl phosphate <-> diphosphate(3-) + CO(2) + thiamine(1+) monophosphate(2-) in the intracellular. MNXR62640_i (EC 2.5.1.3), encoded by MetaCyc_GHLK_3473_MONOMER.
- H(+) + a butyryl-[acp] + malonyl-CoA <-> CoA + CO(2) + a 3-oxo-hexanoyl-[acp] in the intracellular. MNXR63792_i (EC 2.3.1.41), encoded by MetaCyc_GHLK_3058_MONOMER or MetaCyc_GHLK_3061_MONOMER or MetaCyc_GHLK_1819_MONOMER.
- CO(2) + a 3-oxo-hexanoyl-[acp] + holo-[acyl-carrier protein] <-> a butyryl-[acp] + a malonyl-[acp] in the intracellular. MNXR37880_i (EC 2.3.1.41), encoded by MetaCyc_GHLK_1819_MONOMER.
- H(+) + NADH(2-) + a crotonyl-[acp] <-> a butyryl-[acp] + NAD(+) in the intracellular. MNXR23948_i (EC 1.3.1.9), no gene assigned.
- H(+) + NADPH + a crotonyl-[acp] <-> NADP(+) + a butyryl-[acp] in the intracellular. MNXR23862_i (EC 1.3.1.39), encoded by MetaCyc_GHLK_2073_MONOMER.
- 2 H(+) + 2 NADP(+) + 4 e(-) <-> 2 NADPH in the intracellular. MNXR63718_i, encoded by MetaCyc_GHLK_381_MONOMER.
- H(+) + NADPH + selenodiglutathione(2-) <-> H(+) + NADP(+) + glutathione + glutathioselenol(1-) in the intracellular. MNXR62701_i, no gene assigned.
- H(+) + NADPH + glutathioselenol(1-) <-> NADP(+) + glutathione + hydrogen selenide in the intracellular. MNXR62703_i, no gene assigned.
- H2O + S-(2-hydroxyacyl)glutathione <-> glutathione + 2-hydroxy carboxylate in the intracellular. S-(2-Hydroxyacyl)glutathione hydrolase (EC 3.1.2.6), encoded by MetaCyc_GHLK_2470_MONOMER.
- glutathione + 4-hydroxynon-2-enal <-> 4-hydroxy-2-nonenal-glutathione conjugate in the intracellular. MNXR63158_i (EC 2.5.1.18), encoded by MetaCyc_GHLK_2149_MONOMER.
- H(+) + 2,4-dinitrophenyl-S-glutathione + Cl(-) <-> 1-chloro-2,4-dinitrobenzene + glutathione in the intracellular. MNXR61974_i (EC 2.5.1.18), encoded by MetaCyc_GHLK_2149_MONOMER.
- 2 glutathione + an oxidized glutaredoxin <-> glutathione disulfide(2-) + a reduced glutaredoxin in the intracellular. MNXR20655_i (EC 1.8.4.-), no gene assigned.
- H2O + arsenite(1-) + an oxidized glutaredoxin <-> a reduced glutaredoxin + arsenate(2-) in the intracellular. MNXR24028_i (EC 1.20.4.1), encoded by MetaCyc_GHLK_594_MONOMER or MetaCyc_GHLK_2753_MONOMER.
- 3 H(+) + selenous acid + AMP + glutathione disulfide(2-) <-> 2 H(+) + adenosine 5'-phosphoselenate + 2 glutathione in the intracellular. MNXR62674_i (EC 1.8.4.9), no gene assigned.
- hypoglycin A + glutathione <-> hypoglycin B + L-cysteinylglycine in the intracellular. MNXR23659_i (EC 2.3.2.2), encoded by MetaCyc_GHLK_520_MONOMER.
- glutathione + RX <-> HX + a glutathione-toxin conjugate in the intracellular. MNXR20437_i (EC 2.5.1.18), encoded by MetaCyc_GHLK_2149_MONOMER.
- glutathione + intracellular S0 <-> S-sulfanylglutathionate(1-) in the intracellular. MNXR23095_i, no gene assigned.
- 2 H(+) + 2 S-sulfanylglutathionate(1-) <-> bisorganyltrisulfane + hydrogen sulfide in the intracellular. MNXR37333_i, no gene assigned.
- a DsrC protein with an intramolecular disulfide bond + hydrogen sulfide <-> [DsrC] persulfide in the intracellular. MNXR37478_i, no gene assigned.
- 3 H2O + [DsrC] persulfide <-> HSO(3)(-) + a DsrC protein with an intramolecular disulfide bond in the intracellular. MNXR21811_i (EC 1.8.99.1), encoded by MetaCyc_GHLK_1651_MONOMER.
- a DsrC protein with an intramolecular disulfide bond <-> a DsrC sulfur carrier protein in the intracellular. MNXR21792_i, no gene assigned.
- 3 H2O + [DsrC] persulfide <-> HSO(3)(-) + a DsrC sulfur carrier protein in the intracellular. MNXR21790_i (EC 1.8.99.1), encoded by MetaCyc_GHLK_1651_MONOMER.
- a DsrEFH complex + [DsrC] persulfide <-> [DsrEFH complex] persulfide + a DsrC sulfur carrier protein in the intracellular. MNXR21810_i, no gene assigned.
- a DsrEFH complex + a perthiol <-> [DsrEFH complex] persulfide + holo-[acyl-carrier protein] in the intracellular. MNXR37480_i, no gene assigned.
- a cis-delta19-C38:1-[acp] + a malonyl-[acp] <-> a cis-delta21-3-oxo-C40:1-[acp] + CO(2) + holo-[acyl-carrier protein] in the intracellular. MNXR64018_i (EC 2.3.1.41), encoded by MetaCyc_GHLK_1819_MONOMER.
- H(+) + a cis-delta21-3-oxo-C40:1-[acp] + NADPH <-> a cis-delta21-3-hydroxyC40:1-[acp] + NADP(+) in the intracellular. MNXR64043_i (EC 1.1.1.100), encoded by MetaCyc_GHLK_4317_MONOMER.
- H(+) + NADPH + a trans-Δ2-decenoyl-[acp] <-> NADP(+) + a decanoyl-[acp] in the intracellular. MNXR23872_i (EC 1.3.1.39), encoded by MetaCyc_GHLK_2073_MONOMER.
- H(+) + NADH(2-) + a trans-Δ2-decenoyl-[acp] <-> a decanoyl-[acp] + NAD(+) in the intracellular. MNXR23951_i (EC 1.3.1.9), no gene assigned.
- H(+) + NADH(2-) + a trans-2-enoyl-[acyl-carrier protein] <-> NAD(+) + acyl-[acyl-carrier protein] in the intracellular. acyl-[acyl-carrier-protein]:NAD+ oxidoreductase (EC 1.3.1.9), encoded by MetaCyc_GHLK_2073_MONOMER.
- CO(2) + a 3-oxoacyl-[acp] + holo-[acyl-carrier protein] <-> a malonyl-[acp] + acyl-[acyl-carrier protein] in the intracellular. MNXR61508_i (EC 2.3.1.41), encoded by MetaCyc_GHLK_3058_MONOMER or MetaCyc_GHLK_3061_MONOMER or MetaCyc_GHLK_1819_MONOMER.
- a palmitoyl-[acp] + a malonyl-[acp] <-> a 3-oxo-stearoyl-[acp] + CO(2) + holo-[acyl-carrier protein] in the intracellular. RXN3O-1803, encoded by MetaCyc_GHLK_1819_MONOMER.
- H(+) + a palmitoyl-[acp] + malonyl-CoA <-> a 3-oxo-stearoyl-[acp] + CoA + CO(2) in the intracellular. MNXR63788_i (EC 2.3.1.41), encoded by MetaCyc_GHLK_3058_MONOMER or MetaCyc_GHLK_3061_MONOMER or MetaCyc_GHLK_1819_MONOMER.
- H(+) + a 3-oxo-stearoyl-[acp] + NADPH <-> a (R)-3-hydroxystearoyl-[acp] + NADP(+) in the intracellular. MNXR23932_i (EC 1.1.1.100), no gene assigned.
- a trans-octadec-2-enoyl-[acp] + H2O <-> a (R)-3-hydroxystearoyl-[acp] in the intracellular. MNXR23933_i (EC 4.2.1.59), no gene assigned.
- H(+) + NADPH + a trans oct-2-enoyl-[acp] <-> NADP(+) + an octanoyl-[acp] in the intracellular. MNXR23869_i (EC 1.3.1.39), encoded by MetaCyc_GHLK_2073_MONOMER.
- holo-[acyl-carrier protein] + a [glycine-cleavage complex H protein] N6-octanoyl-L-lysine <-> an octanoyl-[acp] + glycine cleavage system lipoyl carrier in the intracellular. MNXR62757_i (EC 2.3.1.181), encoded by MetaCyc_GHLK_2907_MONOMER.
- an octanoyl-[acp] + lipoylprotein <-> a [lipoyl-carrier protein] N6-octanoyl-L-lysine + holo-[acyl-carrier protein] in the intracellular. MNXR63989_i (EC 2.3.1.181), encoded by MetaCyc_GHLK_2907_MONOMER.
- a [glycine-cleavage complex H protein] N6-octanoyl-L-lysine + lipoylprotein <-> a [lipoyl-carrier protein] N6-octanoyl-L-lysine + glycine cleavage system lipoyl carrier in the intracellular. MNXR62756_i (EC 2.3.1.-), no gene assigned.
- ATP + octanoate + lipoylprotein <-> diphosphate(3-) + AMP + a [lipoyl-carrier protein] N6-octanoyl-L-lysine in the intracellular. MNXR63877_i, no gene assigned.
- 2 5'-deoxyadenosine + 2 L-methionine zwitterion + a [lipoyl-carrier protein] N6-lipoyl-L-lysine <-> 2 S-adenosyl-L-methionine + a [lipoyl-carrier protein] N6-octanoyl-L-lysine + 2 hydrogen sulfide in the intracellular. MNXR63990_i (EC 2.8.1.8), encoded by MetaCyc_GHLK_2974_MONOMER or MetaCyc_GHLK_3610_MONOMER.
- 2 H(+) + S-adenosyl-L-homocysteine + cobalt-precorrin-6A <-> S-adenosyl-L-methionine + cobalt-precorrin-5B in the intracellular. MNXR9218_i (EC 2.1.1.195), encoded by MetaCyc_GHLK_2383_MONOMER.
- H2O + cobalt-precorrin-5A <-> H(+) + cobalt-precorrin-5B + acetaldehyde in the intracellular. MNXR9226_i (EC 3.7.1.12), encoded by MetaCyc_GHLK_3670_MONOMER.
- H2O + dioxygen + acetaldehyde <-> H(+) + hydrogen peroxide + acetate in the intracellular. MNXR23047_i (EC 1.2.3.1), encoded by MetaCyc_GHLK_372_MONOMER.
- 2 H(+) + acetate + L-selenocysteine zwitterion <-> H(+) + O-acetyl-L-serine zwitterion + hydrogen selenide in the intracellular. O3-Acetyl-L-serine acetate-lyase (adding hydrogen sulfide) (EC 2.5.1.47), encoded by MetaCyc_GHLK_437_MONOMER or MetaCyc_GHLK_2110_MONOMER.
- H(+) + acetate + L-methionine zwitterion <-> methanethiol + O-acetyl-L-homoserine zwitterion in the intracellular. O-acetyl-L-homoserine:methanethiol 3-amino-3-carboxypropyltransferase (EC 2.5.1.49, 4.2.99.10), encoded by MetaCyc_GHLK_2520_MONOMER.
- 1-methylthio-xylulose 5-phosphate: C6H11O7PS + 2 H(+) <-> 1-deoxy-D-xylulose 5-phosphate(2-) + methanethiol in the intracellular. RXN-14007, no gene assigned.
- 2 CO(2) + methanethiol + ethene <-> 4-methylthio-2-oxobutanoate + hydroxyl in the intracellular. MNXR62620_i, no gene assigned.
- H(+) + Fe(2+) + hydrogen peroxide <-> Fe(3+) + H2O + hydroxyl in the intracellular. MNXR62621_i, no gene assigned.
- H(+) + 8-oxo-dGTP <-> dGTP(3-) + hydroxyl in the intracellular. MNXR62372_i, no gene assigned.
- H(+) + 8-oxo-GTP <-> GTP + hydroxyl in the intracellular. MNXR62371_i, no gene assigned.
- 2 Fe(2+) + 2 dioxygen <-> 2 Fe(3+) + 2 superoxide in the intracellular. MNXR22215_i, no gene assigned.
- 4-methyl-5-(2-phosphonatooxyethyl)thiazole(2-) <-> C15815 + 1-deoxy-D-xylulose 5-phosphate(2-) + L-tyrosine zwitterion in the intracellular. R07464, encoded by PCC8801_4109.
- 2-iminoacetate + C15815 + L-tyrosine zwitterion <-> 4-methyl-5-(2-phosphonatooxyethyl)thiazole(2-) in the intracellular. R07465, encoded by PCC8801_4109.
- 5,6,7,8-tetrahydrobiopterin + dioxygen + L-phenylalanine <-> 4a-hydroxytetrahydrobiopterin + L-tyrosine zwitterion in the intracellular. L-phenylalanine,tetrahydrobiopterin:oxygen oxidoreductase(4-hydroxylating) (EC 1.14.16.1), no gene assigned.
- 4a-hydroxytetrahydrobiopterin <-> H2O + 7,8-dihydrobiopterin in the intracellular. MNXR37718_i (EC 4.2.1.96), encoded by MetaCyc_GHLK_347_MONOMER or MetaCyc_GHLK_684_MONOMER.
- 5,6,7,8-tetrahydrobiopterin + NAD(+) <-> H(+) + NADH(2-) + 7,8-dihydrobiopterin in the intracellular. MNXR37719_i (EC 1.5.1.-), no gene assigned.
- H(+) + NADH(2-) + a trans dodec-2-enoyl-[acp] <-> a dodecanoyl-[acp] + NAD(+) in the intracellular. MNXR23952_i (EC 1.3.1.9), no gene assigned.
- H(+) + NADPH + a trans dodec-2-enoyl-[acp] <-> NADP(+) + a dodecanoyl-[acp] in the intracellular. MNXR23876_i (EC 1.3.1.39), encoded by MetaCyc_GHLK_2073_MONOMER.
- H(+) + NADPH + a trans hex-2-enoyl-[acp] <-> NADP(+) + a hexanoyl-[acp] in the intracellular. MNXR23866_i (EC 1.3.1.39), encoded by MetaCyc_GHLK_2073_MONOMER.
- H(+) + a hexanoyl-[acp] + malonyl-CoA <-> CoA + CO(2) + a 3-oxo-octanoyl-[acp] in the intracellular. MNXR63793_i (EC 2.3.1.41), encoded by MetaCyc_GHLK_3058_MONOMER or MetaCyc_GHLK_3061_MONOMER or MetaCyc_GHLK_1819_MONOMER.
- H(+) + NADPH + a 3-oxo-octanoyl-[acp] <-> a (R)-3-hydroxyoctanoyl-[acp] + NADP(+) in the intracellular. MNXR23868_i (EC 1.1.1.100), encoded by MetaCyc_GHLK_4317_MONOMER.
- H2O + a trans oct-2-enoyl-[acp] <-> a (R)-3-hydroxyoctanoyl-[acp] in the intracellular. MNXR20007_i (EC 4.2.1.59), no gene assigned.
- H(+) + a trans-2-enoyl-[acyl-carrier protein] + NADPH <-> NADP(+) + acyl-[acyl-carrier protein] in the intracellular. Acyl-[acyl-carrier protein]:NADP+ oxidoreductase (EC 1.3.1.10, 1.3.1.39), encoded by MetaCyc_GHLK_2073_MONOMER.
- H(+) + NADPH + a trans hexadecenoyl-[acp] <-> a palmitoyl-[acp] + NADP(+) in the intracellular. MNXR23883_i (EC 1.3.1.39), no gene assigned.
- H(+) + NADH(2-) + a trans hexadecenoyl-[acp] <-> a palmitoyl-[acp] + NAD(+) in the intracellular. MNXR23954_i (EC 1.3.1.9), no gene assigned.
- H2O + a palmitoyl-[acp] <-> H(+) + palmitate + holo-[acyl-carrier protein] in the intracellular. MNXR37887_i (EC 3.1.2.14), encoded by MetaCyc_GHLK_3054_MONOMER.
- a 3-oxo-cis-Δ9-hexadecenoyl-[acp] + CO(2) + holo-[acyl-carrier protein] <-> a cis-Δ7-tetradecenoyl-[acp] + a malonyl-[acp] in the intracellular. MNXR37316_i (EC 2.3.1.41), encoded by MetaCyc_GHLK_1819_MONOMER.
- H(+) + a trans-Δ3-cis-Δ7-tetradecenoyl-[acp] + NADPH <-> a cis-Δ7-tetradecenoyl-[acp] + NADP(+) in the intracellular. MNXR20967_i (EC 1.3.1.10), encoded by MetaCyc_GHLK_2073_MONOMER.
- H(+) + NADPH + a trans tetradec-2-enoyl-[acp] <-> NADP(+) + a myristoyl-[acp] in the intracellular. MNXR23880_i (EC 1.3.1.39), no gene assigned.
- H(+) + a myristoyl-[acp] + malonyl-CoA <-> CoA + CO(2) + a 3-oxo-palmitoyl-[acp] in the intracellular. MNXR63797_i (EC 2.3.1.41), encoded by MetaCyc_GHLK_3058_MONOMER or MetaCyc_GHLK_3061_MONOMER or MetaCyc_GHLK_1819_MONOMER.
- CO(2) + a 3-oxo-palmitoyl-[acp] + holo-[acyl-carrier protein] <-> a myristoyl-[acp] + a malonyl-[acp] in the intracellular. MNXR37885_i (EC 2.3.1.41), no gene assigned.
- H(+) + NADH(2-) + a trans tetradec-2-enoyl-[acp] <-> a myristoyl-[acp] + NAD(+) in the intracellular. MNXR23953_i (EC 1.3.1.9), no gene assigned.
- H2O + a myristoyl-[acp] <-> myristate + holo-[acyl-carrier protein] in the intracellular. MNXR37325_i (EC 3.1.2.14), encoded by MetaCyc_GHLK_3054_MONOMER.
- a cis-delta7-C26:1-[acp] + a malonyl-[acp] <-> a cis-delta9-3-oxo-C28:1-[acp] + CO(2) + holo-[acyl-carrier protein] in the intracellular. MNXR64033_i (EC 2.3.1.41), encoded by MetaCyc_GHLK_1819_MONOMER.
- H(+) + a cis-delta9-3-oxo-C28:1-[acp] + NADPH <-> a cis-delta9-3-hydroxyC28:1-[acp] + NADP(+) in the intracellular. MNXR64035_i (EC 1.1.1.100), encoded by MetaCyc_GHLK_4317_MONOMER.
- H(+) + an enoylglutaryl-[acp] methyl ester + NADPH <-> a glutaryl-[acp] methyl ester + NADP(+) in the intracellular. MNXR21508_i (EC 1.3.1.10), encoded by MetaCyc_GHLK_2073_MONOMER.
- a 3-oxo-pimelyl-[acp] methyl ester + CO(2) + holo-[acyl-carrier protein] <-> a glutaryl-[acp] methyl ester + a malonyl-[acp] in the intracellular. MNXR37413_i (EC 2.3.1.41), encoded by MetaCyc_GHLK_1819_MONOMER.
- a cis-delta15-C34:1-[acp] + a malonyl-[acp] <-> a cis-delta17-3-oxo-C36:1-[acp] + CO(2) + holo-[acyl-carrier protein] in the intracellular. MNXR64084_i (EC 2.3.1.41), encoded by MetaCyc_GHLK_1819_MONOMER.
- H(+) + a cis-delta17-3-oxo-C36:1-[acp] + NADPH <-> a cis-delta17-3-hydroxyC36:1-[acp] + NADP(+) in the intracellular. MNXR64086_i (EC 1.1.1.100), no gene assigned.
- H(+) + a cis,cis-delta11,23-3-oxo-C42:2-[acp] + NADPH <-> a cis,cis-delta11,23-3-hydroxyC42:2-[acp] + NADP(+) in the intracellular. MNXR64075_i (EC 1.1.1.100), encoded by MetaCyc_GHLK_4317_MONOMER.
- H(+) + a trans-Δ3-cis-Δ9-hexadecenoyl-[acp] + NADPH <-> NADP(+) + a palmitoleoyl-[acp] in the intracellular. MNXR20971_i (EC 1.3.1.10), encoded by MetaCyc_GHLK_2073_MONOMER.
- H2O + a palmitoleoyl-[acp] <-> H(+) + holo-[acyl-carrier protein] + palmitoleate in the intracellular. MNXR37888_i (EC 3.1.2.14), encoded by MetaCyc_GHLK_3054_MONOMER.
- a 3-oxo-cis-Δ7-tetradecenoyl-[acp] + CO(2) + holo-[acyl-carrier protein] <-> a cis-Δ5-dodecenoyl-[acp] + a malonyl-[acp] in the intracellular. MNXR37315_i (EC 2.3.1.41), encoded by MetaCyc_GHLK_3058_MONOMER or MetaCyc_GHLK_3061_MONOMER or MetaCyc_GHLK_1819_MONOMER.
- H(+) + a trans-Δ3-cis-Δ5-dodecenoyl-[acp] + NADPH <-> a cis-Δ5-dodecenoyl-[acp] + NADP(+) in the intracellular. MNXR24132_i (EC 1.3.1.10), encoded by MetaCyc_GHLK_2073_MONOMER.
- H(+) + a cis,cis-delta5,17-3-oxo-C36:2-[acp] + NADPH <-> a cis,cis-delta5,17-3-hydroxyC36:2[acp] + NADP(+) in the intracellular. MNXR64058_i (EC 1.1.1.100), encoded by MetaCyc_GHLK_4317_MONOMER.
- H(+) + a cis,cis-delta17,35-3-oxo-C54:2-[acp] + NADPH <-> a cis,cis-delta17,35-3-hydroxyC54:2-[acp] + NADP(+) in the intracellular. MNXR64025_i (EC 1.1.1.100), encoded by MetaCyc_GHLK_4317_MONOMER.
- a stearoyl-[acp] + NADP(+) <-> a trans-octadec-2-enoyl-[acp] + NADPH + H(+) in the intracellular. RXN3O-5293, no gene assigned.
- H(+) + NADH(2-) + a trans-octadec-2-enoyl-[acp] <-> a stearoyl-[acp] + NAD(+) in the intracellular. MNXR23934_i (EC 1.3.1.9), no gene assigned.
- H2O + a stearoyl-[acp] <-> H(+) + stearate + holo-[acyl-carrier protein] in the intracellular. MNXR63775_i (EC 3.1.2.14), encoded by MetaCyc_GHLK_3054_MONOMER.
- a cis-delta17-C36:1-[acp] + a malonyl-[acp] <-> a cis-delta19-3-oxo-C38:1-[acp] + CO(2) + holo-[acyl-carrier protein] in the intracellular. MNXR64009_i (EC 2.3.1.41), encoded by MetaCyc_GHLK_1819_MONOMER.
- H(+) + a cis-delta19-3-oxo-C38:1-[acp] + NADPH <-> a cis-delta19-3-hydroxyC38:1-[acp] + NADP(+) in the intracellular. MNXR64012_i (EC 1.1.1.100), encoded by MetaCyc_GHLK_4317_MONOMER.
- H(+) + a cis,cis-delta9,21-3-oxo-C40:2-[acp] + NADPH <-> a cis,cis-delta9,21-3-hydroxyC40:2-[acp] + NADP(+) in the intracellular. MNXR64037_i (EC 1.1.1.100), encoded by MetaCyc_GHLK_4317_MONOMER.
- 1-pyrroline-3-hydroxy-5-carboxylate + NADP(+) + 2 H2O <-> NADPH + H(+) + 4-hydroxy-L-glutamate: C5H8NO5 in the intracellular. RXN-14050, encoded by MetaCyc_GHLK_117_MONOMER.
- NADPH + a 3-oxo-behenoyl-[acp] <-> NADP(+) + a (R)-3-hydroxybehenoyl-[acp] in the intracellular. MNXR24442_i (EC 1.1.1.100), encoded by MetaCyc_GHLK_4317_MONOMER.
- H(+) + (6E)-8-oxogeranial + NADPH <-> (6E)-8-oxogeraniol + NADP(+) in the intracellular. (6E)-8-oxogeraniol:NADP+ oxidoreductase (EC 1.1.1.-, 1.1.1.324), no gene assigned.
- H(+) + a cis,cis-delta13,31-3-oxo-C50:2-[acp] + NADPH <-> a cis,cis-delta13,31-3-hydroxy C50:2-[acp] + NADP(+) in the intracellular. MNXR64011_i (EC 1.1.1.100), encoded by MetaCyc_GHLK_4317_MONOMER.
- H(+) + (6E)-8-oxogeranial + NADPH <-> (6E)-8-hydroxygeranial + NADP(+) in the intracellular. (6E)-8-hydroxygeranial:NADP+ oxidoreductase (EC 1.1.1.-, 1.1.1.324), no gene assigned.
- H(+) + a cis-vaccen-2-enoyl-[acp] + NADPH <-> a cis-vaccenoyl-[acp] + NADP(+) in the intracellular. MNXR23894_i, no gene assigned.
- H(+) + cis-vaccenate + holo-[acyl-carrier protein] <-> a cis-vaccenoyl-[acp] + H2O in the intracellular. MNXR37890_i (EC 3.1.2.14), encoded by MetaCyc_GHLK_3054_MONOMER.
- H(+) + a cis-delta7-3-oxo-C26:1-[acp] + NADPH <-> a cis-delta7-3-hydroxyC26:1-[acp] + NADP(+) in the intracellular. MNXR64052_i (EC 1.1.1.100), encoded by MetaCyc_GHLK_4317_MONOMER.
- H(+) + a cis,cis-delta9,27-3-oxo-C46:2-[acp] + NADPH <-> a cis,cis-delta9,27-3-hydroxyC46:2-[acp] + NADP(+) in the intracellular. MNXR64073_i (EC 1.1.1.100), encoded by MetaCyc_GHLK_4317_MONOMER.
- H(+) + a cis,cis-delta15,27-3-oxo-C46:2-[acp] + NADPH <-> a cis,cis-delta15,27-3-hydroxyC46:2-[acp] + NADP(+) in the intracellular. MNXR64065_i (EC 1.1.1.100), encoded by MetaCyc_GHLK_4317_MONOMER.
- H(+) + a cis,cis-delta19,37-3-oxo-C56:2-[acp] + NADPH <-> a cis,cis-delta19,37-3-hydroxy-C56:2-[acp] + NADP(+) in the intracellular. MNXR64059_i (EC 1.1.1.100), encoded by MetaCyc_GHLK_4317_MONOMER.
- H(+) + a cis-delta15-3-oxo-C34:1-[acp] + NADPH <-> a cis-delta15-3-hydroxyC34:1-[acp] + NADP(+) in the intracellular. MNXR64051_i (EC 1.1.1.100), encoded by MetaCyc_GHLK_4317_MONOMER.
- H(+) + a cis-delta13-3-oxo-C32:1-[acp] + NADPH <-> a cis-delta13-3-hydroxyC32:1-[acp] + NADP(+) in the intracellular. MNXR64039_i (EC 1.1.1.100), encoded by MetaCyc_GHLK_4317_MONOMER.
- H(+) + a 3-oxo-petroslinoyl-[acp] + NADPH <-> a (R)-3-hydroxypetroselinoyl-[acp] + NADP(+) in the intracellular. MNXR23888_i (EC 1.1.1.100), encoded by MetaCyc_GHLK_4317_MONOMER.
- H(+) + a 3-oxo-glutaryl-[acp] methyl ester + NADPH <-> a 3R-hydroxyglutaryl-[acp] methyl ester + NADP(+) in the intracellular. MNXR21506_i (EC 1.1.1.100), encoded by MetaCyc_GHLK_4317_MONOMER.
- a 3R-hydroxyglutaryl-[acp] methyl ester <-> an enoylglutaryl-[acp] methyl ester + H2O in the intracellular. MNXR21507_i (EC 4.2.1.59), no gene assigned.
- H(+) + a cis,cis-delta17,29-3-oxo-C48:2-[acp] + NADPH <-> a cis,cis-delta17,29-3-hydroxyC48:2-[acp] + NADP(+) in the intracellular. MNXR64079_i (EC 1.1.1.100), encoded by MetaCyc_GHLK_4317_MONOMER.
- H(+) + NADPH + S-formylglutathionate(1-) <-> S-(hydroxymethyl)glutathione(1-) + NADP(+) in the intracellular. S-(hydroxymethyl)glutathione:NADP+ oxidoreductase (EC 1.1.1.284), encoded by MetaCyc_GHLK_3629_MONOMER.
- H(+) + a cis-delta11-3-oxo-C30:1-[acp] + NADPH <-> a cis-delta11-3-hydroxyC30:1-[acp] + NADP(+) in the intracellular. MNXR64021_i (EC 1.1.1.100), encoded by MetaCyc_GHLK_4317_MONOMER.
- H(+) + NADPH + a 3-oxo-palmitoyl-[acp] <-> an (R)-3-hydroxypalmitoyl-[acp] + NADP(+) in the intracellular. MNXR23882_i (EC 1.1.1.100), encoded by MetaCyc_GHLK_4317_MONOMER.
- H2O + a trans hexadecenoyl-[acp] <-> an (R)-3-hydroxypalmitoyl-[acp] in the intracellular. MNXR20008_i (EC 4.2.1.59), no gene assigned.
- H(+) + a cis,cis-delta13,25-3-oxo-C44:2-[acp] + NADPH <-> a cis,cis-delta13,25-3-hydroxyC44:2-[acp] + NADP(+) in the intracellular. MNXR64031_i (EC 1.1.1.100), encoded by MetaCyc_GHLK_4317_MONOMER.
- H(+) + a 3-oxo-cis-vaccenoyl-[acp] + NADPH <-> a (R)-3-hydroxy-cis-vaccenoyl-[acp] + NADP(+) in the intracellular. MNXR23892_i (EC 1.1.1.100), encoded by MetaCyc_GHLK_4317_MONOMER.
- a (R)-3-hydroxy-cis-vaccenoyl-[acp] <-> a cis-vaccen-2-enoyl-[acp] + H2O in the intracellular. MNXR23893_i (EC 4.2.1.59), no gene assigned.
- H(+) + a 3-oxo-cis-Δ7-tetradecenoyl-[acp] + NADPH <-> a 3R-hydroxy cis Δ7-tetradecenoyl-[acp] + NADP(+) in the intracellular. MNXR20965_i (EC 1.1.1.100), encoded by MetaCyc_GHLK_4317_MONOMER.
- a 3R-hydroxy cis Δ7-tetradecenoyl-[acp] <-> a trans-Δ3-cis-Δ7-tetradecenoyl-[acp] + H2O in the intracellular. MNXR20966_i (EC 4.2.1.59), no gene assigned.
- H(+) + a cis,cis-delta19,31-3-oxo-C50:2-[acp] + NADPH <-> a cis,cis-delta19,31-3-hydroxyC50:2-[acp] + NADP(+) in the intracellular. MNXR64091_i (EC 1.1.1.100), encoded by MetaCyc_GHLK_4317_MONOMER.
- H(+) + a cis,cis-delta11,29-3-oxo-C48:2-[acp] + NADPH <-> a cis,cis-delta11,29-3-hydroxy C48:2-[acp] + NADP(+) in the intracellular. MNXR64085_i (EC 1.1.1.100), encoded by MetaCyc_GHLK_4317_MONOMER.
- H(+) + a cis,cis-delta21,39-3-oxo-C58:2-[acp] + NADPH <-> a cis,cis-delta21,39-3-hydroxyC58:2-[acp] + NADP(+) in the intracellular. MNXR64074_i (EC 1.1.1.100), encoded by MetaCyc_GHLK_4317_MONOMER.
- H(+) + a cis,cis-delta7,19-3-oxo-C38:2-[acp] + NADPH <-> a cis,cis-delta7,19-3-hydroxyC38:2-[acp] + NADP(+) in the intracellular. MNXR64040_i (EC 1.1.1.100), encoded by MetaCyc_GHLK_4317_MONOMER.